One subsystem of Model Exported from COBRA Toolbox (emilpaulitz/PCM), a genome-scale metabolic model of an organism or community that the file does not name: 3 reactions and 3 genes.

reaction | equation | compartment | EC | gene rule | PMID
sulfoquinovosyl transferase | UDP-6-sulfoquinovose [chloroplast] + [GL0201] DG(16:0/18:2(9Z,12Z)), eukaryotic [chloroplastMembrane] + 9.09135 prot_G01294 [chloroplast] -> Uridine diphosphate [chloroplast] + H+, proton [chloroplast] + [GL0501] SQDG(16:0/18:2(9Z,12Z)), eukaryotic [chloroplastMembrane] | several | 2.4.1.- | ATShahdara_5G10220 | -
sn-2 acyl-lipid omega-3 desaturase, chloroplastic | O2, oxygen [chloroplast] + 2 H+, proton [chloroplast] + 2 Reduced ferredoxin [chloroplast] + [GL0501] SQDG(16:0/18:2(9Z,12Z)), eukaryotic [chloroplastMembrane] + 70.4346 prot_G00901 [chloroplast] -> 2 H2O, water [chloroplast] + 2 Oxidized ferredoxin [chloroplast] + [GL0501] SQDG(16:0/18:3(9Z,12Z,15Z)), eukaryotic [chloroplastMembrane] | several | 1.14.19.35 | ATShahdara_3G22600 | -
sn-2 acyl-lipid omega-3 desaturase, chloroplastic | O2, oxygen [chloroplast] + 2 H+, proton [chloroplast] + 2 Reduced ferredoxin [chloroplast] + [GL0501] SQDG(16:0/18:2(9Z,12Z)), eukaryotic [chloroplastMembrane] + 69.0637 prot_G01386 [chloroplast] -> 2 H2O, water [chloroplast] + 2 Oxidized ferredoxin [chloroplast] + [GL0501] SQDG(16:0/18:3(9Z,12Z,15Z)), eukaryotic [chloroplastMembrane] | several | 1.14.19.35 | ATShahdara_5G14320 | -

Subsystem: sulfolipid synthesis, eukaryotic pathway